AGORA2 Serratia liquefaciens ATCC 27592: Beta-alanine metabolism
Organism: Serratia liquefaciens ATCC 27592
5 reactions and 10 genes.

- 4-Aminobutanal + Water + Nicotinamide adenine dinucleotide => 4-Aminobutanoate + 2 proton + Nicotinamide adenine dinucleotide - reduced in the cytosol. Aminobutyraldehyde Dehydrogenase (EC 1.2.1.-, 1.2.1.19, 1.2.1.3), encoded by (g.210587.CDS.2808 or g.210587.CDS.2721 or g.210587.CDS.2797 or g.210587.CDS.4521) or (g.210587.CDS.3736 or g.210587.CDS.3534) or (g.210587.CDS.3152 or g.210587.CDS.4827).
- 4-Aminobutanal + Water + Nicotinamide adenine dinucleotide phosphate <=> 4-Aminobutanoate + 2 proton + Nicotinamide adenine dinucleotide phosphate - reduced in the cytosol. 4-Aminobutyraldehyde:nad[c]+ oxidoreductase (EC 1.2.1.3), encoded by g.210587.CDS.2797 or g.210587.CDS.4521 or g.210587.CDS.2721 or g.210587.CDS.2808.
- L-aspartate + proton => beta-alanine + Carbon dioxide in the cytosol. Aspartate 1-Decarboxylase (EC 4.1.1.11, 4.1.1.15), encoded by g.210587.CDS.3892.
- beta-alanine + Pyruvate <=> L-alanine + 3-oxopropanoate in the cytosol. B-alanine-pyruvate aminotransferase (EC 2.6.1.18), encoded by g.210587.CDS.829.
- beta-Aminopropion aldehyde + Water + Nicotinamide adenine dinucleotide => beta-alanine + 2 proton + Nicotinamide adenine dinucleotide - reduced in the cytosol. Beta-Aminopropion Aldehyde:NAD+ Oxidoreductase, encoded by g.210587.CDS.4521 or g.210587.CDS.2797 or g.210587.CDS.2808 or g.210587.CDS.2721.